One subsystem of KBase model GCF_000012765.1, a genome-scale metabolic model of Mycoplasma capricolum subsp. capricolum ATCC 27343: 3 reactions.
The model file names no subsystems; reactions are grouped by the subsystem or pathway that their identifiers have in BiGG, VMH, KEGG or MetaCyc, so a group may be only a fragment of its pathway.

1. L-Kynurenine hydrolase, EC 3.7.1.3
   L-Alanine + H+ + Anthranilate → H2O + L-Kynurenine  (cytosol)

2. N-Formyl-L-kynurenine amidohydrolase, EC 3.5.1.9
   Formate + H+ + L-Kynurenine → H2O + N-Formylkynurenine  (cytosol)

3. L-tryptophan:oxygen 2,3-oxidoreductase (decyclizing), EC 1.13.11.11, 1.13.11.52
   N-Formylkynurenine → O2 + L-Tryptophan  (cytosol)

Subsystem: Tryptophan metabolism